One subsystem of Salinibacter ruber DSM 13855 (ModelSEED/ProjectNotebooks), a genome-scale metabolic model of Salinibacter ruber DSM 13855: 13 reactions and 16 genes.
The model file names no subsystems; reactions are grouped by the subsystem or pathway that their identifiers have in BiGG, VMH, KEGG or MetaCyc, so a group may be only a fragment of its pathway.

1. D-Glucosamine 1-phosphate 1,6-phosphomutase, EC 5.4.2.10
   D-Glucosamine1-phosphate <=> D-Glucosamine phosphate  (cytosol)
   Genes: peg_2239 or peg_2083

2. D-Glucosamine-6-phosphate ketol-isomerase(deaminating), EC 3.5.99.6
   D-Glucosamine phosphate + H2O => D-fructose-6-phosphate + NH3  (cytosol)
   Genes: peg_2389

3. N-Acetyl-D-glucosamine-6-phosphate amidohydrolase, EC 3.5.1.25
   N-Acetyl-D-glucosamine 6-phosphate + H2O <=> D-Glucosamine phosphate + Acetate  (cytosol)
   Genes: GAP

4. UDP-N-acetyl-D-glucosamine 2-epimerase, EC 3.2.1.183, 5.1.3.14
   UDP-N-acetylglucosamine + H2O <=> UDP + N-Acetyl-D-mannosamine  (cytosol)
   Genes: peg_559

5. N-Acyl-D-glucosamine 2-epimerase, EC 2.7.1.59, 5.1.3.8
   N-Acetyl-D-glucosamine <=> N-Acetyl-D-mannosamine  (cytosol)
   Genes: GAP

6. N-Acetylneuraminate pyruvate-lyase (pyruvate-phosphorylating), EC 2.5.1.56, 4.1.3.19
   H2O + N-Acetyl-D-mannosamine + Phosphoenolpyruvate => Neu5Ac + Phosphate + H+  (cytosol)
   Genes: peg_562

7. CTP:N-acylneuraminate cytidylyltransferase, EC 2.7.7.43
   Neu5Ac + CTP => CMP-N-acetylneuraminate + PPi  (cytosol)
   Genes: peg_565

8. UDP-N-acetyl-D-glucosamine 4-epimerase, EC 5.1.3.2, 5.1.3.7
   UDP-N-acetylglucosamine <=> UDP-N-acetyl-D-galactosamine  (cytosol)
   Genes: peg_1597 or peg_1676 or peg_1095 or peg_557

9. UDP-N-acetyl-D-glucosamine 2-epimerase, EC 5.1.3.14
   UDP-N-acetylglucosamine <=> UDP-N-acetyl-D-mannosamine  (cytosol)
   Genes: peg_559

10. Phosphoenolpyruvate:UDP-N-acetyl-D-glucosamine, EC 2.5.1.7
   UDP-N-acetylglucosamine + Phosphoenolpyruvate <=> UDP-N-acetylglucosamine enolpyruvate + Phosphate + H+  (cytosol)
   Genes: peg_1757

11. UDP-N-acetylmuramate:NADP+ oxidoreductase, EC 1.1.1.158, 1.3.1.98
   NADPH + UDP-N-acetylglucosamine enolpyruvate + H+ => UDP-MurNAc + NADP  (cytosol)
   Genes: peg_2066

12. Hexosaminidase, EC 3.2.1.52
   H2O + Chitobiose <=> 2 N-Acetyl-D-glucosamine  (cytosol)
   Genes: peg_339 or peg_335

13. ATP:N-acetyl-D-glucosamine 6-phosphotransferase, EC 2.7.1.59
   N-Acetyl-D-glucosamine + ATP <=> N-Acetyl-D-glucosamine 6-phosphate + ADP  (cytosol)
   Genes: peg_340

Genes: peg_2389, GAP, peg_2239, peg_2083, peg_565, peg_340, peg_559, peg_1597, peg_1676, peg_1095, peg_557, peg_1757, peg_562, peg_339, peg_335, peg_2066

Subsystem: Amino sugar and nucleotide sugar metabolism